# Cardiolipin Biosynthesis CL(i-12:0/i-13:0/i-18:0/20:0) (SMP0382387)

Organism: Homo sapiens
Category: Metabolite Pathway / Metabolic

## Description
Cardiolipin (CL) is an important component of the inner mitochondrial membrane where it constitutes about 20% of the total lipid composition. It is essential for the optimal function of numerous enzymes that are involved in mitochondrial energy metabolism (Wikipedia). Cardiolipin biosynthesis occurs mainly in the mitochondria, but there also exists an alternative synthesis route for CDP-diacylglycerol that takes place in the endoplasmic reticulum. This second route may supplement this pathway. All membrane-localized enzymes are coloured dark green in the image. First, dihydroxyacetone phosphate (or glycerone phosphate) from glycolysis is used by the cytosolic enzyme glycerol-3-phosphate dehydrogenase [NAD(+)] to synthesize sn-glycerol 3-phosphate. Second, the mitochondrial outer membrane enzyme glycerol-3-phosphate acyltransferase esterifies an acyl-group to the sn-1 position of sn-glycerol 3-phosphate to form 1-acyl-sn-glycerol 3-phosphate (lysophosphatidic acid or LPA). Third, the enzyme 1-acyl-sn-glycerol-3-phosphate acyltransferase converts LPA into phosphatidic acid (PA or 1,2-diacyl-sn-glycerol 3-phosphate) by esterifying an acyl-group to the sn-2 position of the glycerol backbone. PA is then transferred to the inner mitochondrial membrane to continue cardiolipin synthesis. Fourth, magnesium-dependent phosphatidate cytidylyltransferase catalyzes the conversion of PA into CDP-diacylglycerol. Fifth, CDP-diacylglycerol--glycerol-3-phosphate 3-phosphatidyltransferase synthesizes phosphatidylglycerophosphate (PGP). Sixth, phosphatidylglycerophosphatase and protein-tyrosine phosphatase dephosphorylates PGP to form phosphatidylglycerol (PG). Last, cardiolipin synthase catalyzes the synthesis of cardiolipin by transferring a phosphatidyl group from a second CDP-diacylglycerol to PG. It requires a divalent metal cation cofactor.

## Reactions among these elements
1. Dihydroxyacetone phosphate + NADH => Glycerol 3-phosphate + NAD; enzyme: Glycerol-3-phosphate dehydrogenase [NAD(+)], cytoplasmic (GPD1)
2. Isododecanoyl-CoA + Glycerol 3-phosphate => Coenzyme A + LysoPA(i-12:0/0:0); enzyme: Glycerol-3-phosphate acyltransferase (GPAM)
3. LysoPA(i-12:0/0:0) + Isotridecanoyl-CoA => PA(i-12:0/i-13:0) + Coenzyme A; enzyme: 1-Acyl-sn-glycerol-3-phosphate acyltransferase epsilon (AGPAT5)
4. Cytidine triphosphate + PA(i-12:0/i-13:0) => Pyrophosphate + CDP-DG(i-12:0/i-13:0); enzyme: Phosphatidate cytidylyltransferase 2 (CDS2)
5. CDP-DG(i-12:0/i-13:0) + Glycerol 3-phosphate => PGP(i-12:0/i-13:0) + Cytidine monophosphate; enzyme: CDP-diacylglycerol--glycerol-3-phosphate 3-phosphatidyltransferase, mitochondrial (PGS1)

## Proteins
Glycerol-3-phosphate dehydrogenase [NAD(+)], cytoplasmic (GPD1, P21695); 1-Acyl-sn-glycerol-3-phosphate acyltransferase epsilon (AGPAT5, Q9NUQ2); Phosphatidate cytidylyltransferase 2 (CDS2, O95674); CDP-diacylglycerol--glycerol-3-phosphate 3-phosphatidyltransferase, mitochondrial (PGS1, Q32NB8); Phosphatidylglycerophosphatase and protein-tyrosine phosphatase 1 (PTPMT1, Q8WUK0); Cardiolipin synthase (CRLS1, Q9UJA2); Glycerol-3-phosphate acyltransferase

## Genes in the diagram
GPAM

## Metabolites
CDP-DG(i-12:0/i-13:0); Coenzyme A; Cytidine monophosphate; Cytidine triphosphate; Dihydroxyacetone phosphate; Glycerol 3-phosphate; Hydrogen Ion; Isododecanoyl-CoA; Isotridecanoyl-CoA; LysoPA(i-12:0/0:0); NAD; NADH; PA(i-12:0/i-13:0); PG(16:0/16:0); PGP(i-12:0/i-13:0); Phosphate; Pyrophosphate; Water

## References
PMID 16678169, PMID 21173190, PMID 22409430, PMID 18238778, PMID 24549054, PMID 7772607, PMID 14702039, PMID 17974005